bin_15_operams (gzampieri/coco_paper): Murein Biosynthesis
Organism: an organism or community that the file does not name
4 reactions and 6 genes.
The model file names no subsystems; reactions are grouped by the subsystem or pathway that their identifiers have in BiGG, VMH, KEGG or MetaCyc, so a group may be only a fragment of its pathway.

reaction | equation | compartment | EC | gene rule | PMID
ACNPLYS: N-Acetylneuraminate pyruvate-lyase | N-Acetyl-D-mannosamine + H2O + Phosphoenolpyruvate → N-Acetylneuraminate + Phosphate | cytosol | 2.5.1.56 | bin_15_operams__5_141 | -
MPTG: Murein polymerizing transglycosylase | 2 Undecaprenyl-diphospho-N-acetylmuramoyl-(N-acetylglucosamine)-L-ala-D-glu-meso-2,6-diaminopimeloyl-D-ala-D-ala [cytosol] → 2 H+ [cytosol] + 2 Undecaprenyl diphosphate [cytosol] + Two linked disacharide pentapeptide murein units (uncrosslinked, middle of chain) [periplasm] | several | - | bin_15_operams__27_221 or bin_15_operams__27_304 or bin_15_operams__27_77 or bin_15_operams__8_106 | -
MCTP1Bpp: Murein crosslinking transpeptidase 1B:(A2pm->A2pm) (periplasm) | Two linked disacharide pentapeptide murein units (uncrosslinked, middle of chain) → D-Alanyl-D-alanine + Two disacharide linked murein units, pentapeptide corsslinked tripeptide (A2pm->A2pm) (middle of chain) | periplasm | - | bin_15_operams__6_54 | -
MLDCP3App: Murein L,D-carboxypeptidase (murein5px3p) (periplasm) | H2O + Two disacharide linked murein units, pentapeptide corsslinked tripeptide (A2pm->A2pm) (middle of chain) → D-Alanyl-D-alanine + Two disacharide linked murein units, tripeptide crosslinked tripeptide (A2pm->A2pm) (middle of chain) | periplasm | 3.4.17.13 | - | -